Triacylglycerol metabolism TG(14:0/14:0/14:0) (PW007615)

Organism: Saccharomyces cerevisiae S288C
Source: YMDB

Reactions of these enzymes among the pathway's metabolites
1. DG(14:0/14:0/0:0) + Cytidine triphosphate => PA(14:0/14:0) + Hydrogen Ion + CDP; enzyme: CTP-dependent diacylglycerol kinase 1 (DGK1)
2. PA(14:0/14:0) + Water => DG(14:0/14:0/0:0) + Phosphate; enzyme: Phosphatidic acid phosphohydrolase 1 (PAH1)
3. DG(14:0/14:0/0:0) + water => hydron + Palmitic acid + MG(14:0/0:0/0:0); enzyme: Lipase 3 (TGL3)
4. MG(14:0/0:0/0:0) + water => Palmitic acid + hydron + Glycerol; enzyme: Monoglyceride lipase (YJU3)

Proteins
Diacylglycerol O-acyltransferase 1 (DGA1, YOR245C, Q08650); Probable 1-acyl-sn-glycerol-3-phosphate acyltransferase (SLC1, YDL052C, P33333); Glycerol-3-phosphate O-acyltransferase 1 (GPT1, YBL011W, P32784); Glycerol-3-phosphate O-acyltransferase 2 (GPT2, YKR067W, P36148); Lysophospholipid acyltransferase (ALE1, YOR175C, Q08548); CTP-dependent diacylglycerol kinase 1 (DGK1, YOR311C, Q12382); Sterol esterase TGL1 (TGL1, YKL140W, P34163); Lipase 2 (TGL2, YDR058C, P54857); Lipase 3 (TGL3, YMR313C, P40308); Lipase 5 (TGL5, YOR081C, Q12043); Lipase 4 (TGL4, YKR089C, P36165); Monoglyceride lipase (YJU3, YKL094W, P28321); Phosphatidic acid phosphohydrolase 1 (PAH1, YMR165C, P32567); Lysophosphatidic acid:oleoyl-CoA acyltransferase 1 (LOA1, YPR139C, Q06508)

Metabolites
Coenzyme A; CDP; Palmitic acid; Glycerol 3-phosphate; Cytidine triphosphate; Glycerol; cerotic acid; Trimyristin; hydron; water; phosphate; PA(16:0/16:1(9Z)); DG(14:0/14:0/0:0); LPA(14:0/0:0); MG(14:0/0:0/0:0); PA(14:0/14:0); TG(14:0/14:0/14:0)1,3-bis(tetradecanoyloxy)propan-2-yl tetradecanoateC45H86O6